One subsystem of Path2Models BMID000000141904, a genome-scale metabolic model of Ketogulonicigenium vulgare (strain Y25): 10 reactions and 16 genes.
The model assigns no subsystems; reactions are grouped by the KEGG pathway of their KEGG reaction, so a group may be only a fragment of its pathway. Arrows are two-way because the pipeline did not curate directions.

- (6R)-5,10-methylenetetrahydrofolate + H2O + glycine <=> L-serine + (6S)-5,6,7,8-tetrahydrofolate in the intracellular. 5,10-Methylenetetrahydrofolate:glycine hydroxymethyltransferase (EC 2.1.2.1), encoded by EIO_2173 or EIO_1625 or MetaCyc_GHQW_2173_MONOMER.
- H2O + gamma-Glutamyl-beta-cyanoalanine <=> H(+) + 3-cyano-L-alaninate + L-glutamate in the intracellular. (5-Glutamyl)-peptide:amino-acid 5-glutamyltransferase (EC 2.3.2.2), encoded by EIO_1671 or EIO_2305 or EIO_2912 or EIO_3014.
- H2O + gamma-glutamyl-beta-aminopropiononitrile <=> β-aminopropionitrile + L-glutamate in the intracellular. gamma-Glutamyl-beta-aminopropiononitrile amidohydrolase (EC 2.3.2.2), encoded by EIO_1671 or EIO_2305 or EIO_2912 or EIO_3014.
- H2O + linamarin <=> beta-D-glucose + 2-hydroxy-2-methylpropanenitrile in the intracellular. RXN-5341.c (EC 3.2.1.21), encoded by EIO_1445 or EIO_1873 or MetaCyc_GHQW_664_MONOMER or MetaCyc_GHQW_666_MONOMER or MetaCyc_GHQW_1445_MONOMER or MetaCyc_GHQW_1873_MONOMER.
- beta-D-glucose + (2R)-2-hydroxy-2-methylbutanenitrile <=> lotaustralin + H2O in the intracellular. RXN-9674.c (EC 3.2.1.21), encoded by EIO_1445 or EIO_1873 or MetaCyc_GHQW_664_MONOMER or MetaCyc_GHQW_666_MONOMER or MetaCyc_GHQW_1445_MONOMER or MetaCyc_GHQW_1873_MONOMER.
- H2O + dhurrin <=> beta-D-glucose + (S)-4-hydroxymandelonitrile in the intracellular. RXN-9588.c (EC 3.2.1.-, 3.2.1.21), encoded by EIO_1445 or EIO_1873.
- H2O + (R)-amygdalin <=> (R)-prunasin + D-glucopyranose in the intracellular. amygdalin beta-glucosidase (EC 3.2.1.117, 3.2.1.21), encoded by EIO_1445 or EIO_1873.
- H2O + (R)-prunasin <=> mandelonitrile + D-glucopyranose in the intracellular. (R)-Prunasin beta-D-glucohydrolase (EC 3.2.1.118, 3.2.1.21), encoded by EIO_1445 or EIO_1873.
- NH4(+) + L-aspartate(1-) <=> L-asparagine zwitterion + H2O in the intracellular. L-Asparagine amidohydrolase (EC 3.5.1.1, 3.5.1.38, 3.5.5.4), encoded by EIO_0543 or MetaCyc_GHQW_543_MONOMER or MetaCyc_GHQW_1831_MONOMER.
- H(+) + diphosphate(3-) + AMP + L-asparagine zwitterion <=> NH4(+) + ATP + L-aspartate(1-) in the intracellular. L-aspartate:ammonia ligase (AMP-forming) (EC 6.3.1.1, 6.3.5.4), encoded by EIO_0543.

Subsystem: Cyanoamino acid metabolism